One subsystem of 1262989.0 (lanl/friendlyNets), a genome-scale metabolic model of Firmicutes bacterium CAG:94: 6 reactions and 8 genes.
The model file names no subsystems; reactions are grouped by the subsystem or pathway that their identifiers have in BiGG, VMH, KEGG or MetaCyc, so a group may be only a fragment of its pathway.

reaction | equation | compartment | EC | gene rule | PMID
propanoyl-CoA:formate C-propanoyltransferase | 2-Oxobutyrate + CoA <=> Propionyl-CoA + Formate | cytosol | 2.3.1.-, 2.3.1.54 | CDD30876.1 | -
glycerone-phosphate phosphate-lyase (methylglyoxal-forming) | Glycerone-phosphate => 2-Oxopropanal + Phosphate | cytosol | 4.2.3.3 | CDD30821.1 | -
aldose reductase (methylglyoxal) | NADPH + H+ + 2-Oxopropanal <=> Acetol + NADP | cytosol | 1.1.1.- | CDD30961.1 or CDD27899.1 | -
Propionyladenylate:CoA propionyltransferase | Propionyladenylate + CoA => AMP + H+ + Propionyl-CoA | cytosol | 6.2.1.1, 6.2.1.17 | CDD31632.1 or CDD31334.1 | -
Propane-1,2-diol:NAD+ oxidoreductase | 1,2-Propanediol + NAD <=> L-Lactaldehyde + NADH + H+ | cytosol | 1.1.1.77 | CDD28410.1 | -
Propane-1,3-diol:NAD+ 1-oxidoreductase | Propanal + NADH + H+ <=> Optal + NAD | cytosol | 1.1.1.1, 1.1.1.202 | CDD30132.1 | -

Genes: CDD30876.1, CDD30821.1, CDD31632.1, CDD31334.1, CDD28410.1, CDD30961.1, CDD27899.1, CDD30132.1

Subsystem: Propanoate metabolism